AGORA 1.03 Campylobacter hyointestinalis subsp. hyointestinalis LMG 9260: Methionine and cysteine metabolism
Organism: Campylobacter hyointestinalis subsp. hyointestinalis LMG 9260
14 reactions and 11 genes.

reaction | equation | compartment | EC | gene rule | PMID
5MTHCYST: Methyltransferase | 5 Methyltetrahydropteroyltri L glutamate + S-Adenosyl-L-homocysteine + proton <-> S-Adenosyl-L-methionine + Tetrahydropteroyltri L glutamate | cytosol | - | g.240203.CDS.318 | -
AHC: Adenosylhomocysteinase | S-Adenosyl-L-homocysteine + Water <-> Adenosine + L-homocysteine | cytosol | - | g.240203.CDS.481 | -
AHSERL3: O-Acetyl-L-homoserine acetate-lyase | O-Acetyl-L-homoserine + Reduced thioredoxin + thiosulfate(2-) <-> acetate + proton + L-homocysteine + Sulfite + Oxidized thioredoxin | cytosol | - | g.240203.CDS.1031 | -
CYSS3r: cysteine synthase (Thiosulfate) | O-Acetyl-L-serine + Reduced thioredoxin + thiosulfate(2-) <-> acetate + L-cysteine + proton + Sulfite + Oxidized thioredoxin | cytosol | - | g.240203.CDS.1288 | -
MTHPTGHM: 5 methyltetrahydropteroyltriglutamate homocysteine S methyltransferase | 5 Methyltetrahydropteroyltri L glutamate + L-homocysteine -> L-methionine + Tetrahydropteroyltri L glutamate | cytosol | - | g.240203.CDS.318 | -
METAT: Methionine Adenosyltransferase | ATP + Water + L-methionine -> S-Adenosyl-L-methionine + hydrogenphosphate + Diphosphate | cytosol | 2.5.1.6 | g.240203.CDS.285 | -
HSERTA: homoserine O-trans-acetylase | Acetyl-CoA + L-homoserine <-> O-Acetyl-L-homoserine + Coenzyme A | cytosol | 2.3.1.31 | g.240203.CDS.1520 or g.240203.CDS.1007 | -
AHSERL2: O-acetylhomoserine (thiol)-lyase | O-Acetyl-L-homoserine + Hydrogen sulfide -> acetate + proton + L-homocysteine | cytosol | 2.5.1.49 | g.240203.CDS.1031 | -
MCPST: 3-Mercaptopyruvate Sulfurtransferase | hydrogen cyanide + 3-mercaptopyruvate -> proton + pyruvate + thiocyanate | cytosol | 2.8.1.2 | g.240203.CDS.1402 or g.240203.CDS.1136 | -
RHC: ribosylhomocysteinase | Water + S-Ribosyl-L-homocysteine -> L-homocysteine + D-ribose | cytosol | - | - | -
RHCCE: S-ribosylhomocysteine cleavage enzyme | S-Ribosyl-L-homocysteine -> 4,5-dihydroxy-2,3-pentanedione + L-homocysteine | cytosol | 4.4.1.21 | g.240203.CDS.1522 | -
SERATi: Serine acetyltransferase (EC 2.3.1.30) | Acetyl-CoA + L-serine -> O-Acetyl-L-serine + Coenzyme A | cytosol | - | g.240203.CDS.874 | -
CYSS: cysteine synthase | O-Acetyl-L-serine + Hydrogen sulfide -> acetate + L-cysteine + proton | cytosol | 2.5.1.47, 2.5.1.65 | g.240203.CDS.1288 | -
SHSL2: O-succinylhomoserine lyase (H2S), irreversible | Hydrogen sulfide + O-Succinyl-L-homoserine -> proton + L-homocysteine + Succinate | cytosol | 2.5.1.-, 2.5.1.48 | g.240203.CDS.1031 | -